Cardiolipin Biosynthesis CL(22:6(4Z,7Z,10Z,13Z,16Z,19Z)/16:1(9Z)/14:0/18:1(9Z)) (SMP0317163)

Organism: Mus musculus
Category: Metabolite Pathway / Metabolic

Description:
Cardiolipin (CL) is an important component of the inner mitochondrial membrane where it constitutes about 20% of the total lipid composition. It is essential for the optimal function of numerous enzymes that are involved in mitochondrial energy metabolism (Wikipedia). Cardiolipin biosynthesis occurs mainly in the mitochondria, but there also exists an alternative synthesis route for CDP-diacylglycerol that takes place in the endoplasmic reticulum. This second route may supplement this pathway. All membrane-localized enzymes are coloured dark green in the image. First, dihydroxyacetone phosphate (or glycerone phosphate) from glycolysis is used by the cytosolic enzyme glycerol-3-phosphate dehydrogenase [NAD(+)] to synthesize sn-glycerol 3-phosphate. Second, the mitochondrial outer membrane enzyme glycerol-3-phosphate acyltransferase esterifies an acyl-group to the sn-1 position of sn-glycerol 3-phosphate to form 1-acyl-sn-glycerol 3-phosphate (lysophosphatidic acid or LPA). Third, the enzyme 1-acyl-sn-glycerol-3-phosphate acyltransferase converts LPA into phosphatidic acid (PA or 1,2-diacyl-sn-glycerol 3-phosphate) by esterifying an acyl-group to the sn-2 position of the glycerol backbone. PA is then transferred to the inner mitochondrial membrane to continue cardiolipin synthesis. Fourth, magnesium-dependent phosphatidate cytidylyltransferase catalyzes the conversion of PA into CDP-diacylglycerol. Fifth, CDP-diacylglycerol--glycerol-3-phosphate 3-phosphatidyltransferase synthesizes phosphatidylglycerophosphate (PGP). Sixth, phosphatidylglycerophosphatase and protein-tyrosine phosphatase dephosphorylates PGP to form phosphatidylglycerol (PG). Last, cardiolipin synthase catalyzes the synthesis of cardiolipin by transferring a phosphatidyl group from a second CDP-diacylglycerol to PG. It requires a divalent metal cation cofactor.

References:
PMID 3027100, PMID 3755721, PMID 3015943, PMID 1721057, PMID 16682971, PMID 16141072